Path2Models BMID000000141949: Fatty acid biosynthesis
Organism: Methanocaldococcus infernus (strain DSM 11812 / JCM 15783 / ME)
1 reaction and 1 gene.
The model assigns no subsystems; reactions are grouped by the KEGG pathway of their KEGG reaction, so a group may be only a fragment of its pathway. Arrows are two-way because the pipeline did not curate directions.

1. Acetyl-CoA:carbon-dioxide ligase (ADP-forming), EC 6.4.1.2
   H(+) + malonyl-CoA(5-) + ADP + phosphate <=> acetyl-CoA(4-) + ATP + bicarbonate  (intracellular)
   Genes: METIN_RS02135 [Metin_0427]